One subsystem of S28_minglc_871_04-11-2021 (andreas-wagner-uzh/community-assembly-2022), a genome-scale metabolic model of an organism or community that the file does not name: 6 reactions.
The model file names no subsystems; reactions are grouped by the subsystem or pathway that their identifiers have in BiGG, VMH, KEGG or MetaCyc, so a group may be only a fragment of its pathway.

1. D-Mannitol:NAD+ 2-oxidoreductase
   NAD + mnl <-> NADH + H+ + fru  (cytosol)

2. D-Mannose ketol-isomerase
   man <-> fru  (cytosol)

3. D-Fructose 1-phosphate D-glyceraldehyde-3-phosphate-lyase
   D-fructose-1-phosphate <-> Glycerone-phosphate + glyald  (cytosol)

4. D-Mannose 6-phosphate 1,6-phosphomutase
   man6p <-> man1p  (cytosol)

5. D-Fructose 2-phosphate phosphatase
   H2O + beta-D-Fructose 2-phosphate -> Phosphate + fru  (cytosol)

6. 3.1.3.46-RXN
   H2O + D-Fructose 2,6-bisphosphate -> Phosphate + 6-O-phosphonato-beta-D-fructofuranose  (cytosol)

Subsystem: Fructose and mannose metabolism